One subsystem of 1896974.0 (lanl/friendlyNets), a genome-scale metabolic model of Bacteroides sp. 43_108: 12 reactions and 9 genes.
The model file names no subsystems; reactions are grouped by the subsystem or pathway that their identifiers have in BiGG, VMH, KEGG or MetaCyc, so a group may be only a fragment of its pathway.

1. acetyl-CoA:3-methyl-2-oxobutanoate C-acetyltransferase (thioester-hydrolysing, carboxymethyl-forming), EC 2.3.3.13, 4.1.3.12
   H2O + Acetyl-CoA + 3-Methyl-2-oxobutanoate → 2-Isopropylmalate + CoA + H+  (cytosol)
   Genes: OKZ26525.1

2. 2-Isopropylmalate hydro-lyase, EC 4.2.1.33
   2-Isopropylmalate ⇌ H2O + 2-Isopropylmaleate  (cytosol)
   Genes: OKZ26523.1 or OKZ26524.1 or (OKZ26523.1 and OKZ26524.1)

3. 3-Isopropylmalate hydro-lyase, EC 4.2.1.33
   3-Isopropylmalate ⇌ 2-Isopropylmaleate + H2O  (cytosol)
   Genes: OKZ26523.1 or OKZ26524.1 or (OKZ26523.1 and OKZ26524.1)

4. 3-Isopropylmalate:NAD+ oxidoreductase, EC 1.1.1.85
   NAD + 3-Isopropylmalate ⇌ 2-isopropyl-3-oxosuccinate + NADH + H+  (cytosol)
   Genes: OKZ26521.1

5. 2-Oxo-4-methyl-3-carboxypentanoate decarboxylation
   H+ + 2-isopropyl-3-oxosuccinate → CO2 + 4MOP  (cytosol)

6. (2R,3S)-3-methylmalate:NAD+ oxidoreductase, EC 1.1.1.85
   NADH + CO2 + 2-Oxobutyrate ⇌ D-erythro-3-Methylmalate + NAD  (cytosol)
   Genes: OKZ26521.1

7. (R)-2,3-Dihydroxy-3-methylbutanoate:NADP+ oxidoreductase (isomerizing), EC 1.1.1.86
   NADP + 2,3-Dihydroxy-isovalerate ⇌ 2-Oxo-3-hydroxyisovalerate + NADPH + H+  (cytosol)
   Genes: OKZ17455.1

8. rxn05109, EC 2.3.1.182
   H2O + Pyruvate + Acetyl-CoA → D-Citramalate + CoA + H+  (cytosol)
   Genes: OKZ26522.1

9. pyruvate:2-oxobutanoate acetaldehydetransferase (decarboxylating), EC 2.2.1.6
   Pyruvate + H+ + 2-Oxobutyrate → 2-Aceto-2-hydroxybutanoate + CO2  (cytosol)
   Genes: OKZ17466.1 or OKZ17457.1

10. (S)-2-Aceto-2-hydroxybutanoate:NADP+ oxidoreductase (isomerizing), EC 1.1.1.86, 5.4.99.3
   2-Aceto-2-hydroxybutanoate → (R)-3-Hydroxy-3-methyl-2-oxopentanoate  (cytosol)

11. (R)-2,3-Dihydroxy-3-methylpentanoate:NADP+ oxidoreductase (isomerizing), EC 1.1.1.86
   NADPH + H+ + (R)-3-Hydroxy-3-methyl-2-oxopentanoate → NADP + 2,3-Dihydroxy-3-methylvalerate  (cytosol)

12. (R)-2,3-Dihydroxy-3-methylpentanoate hydro-lyase, EC 4.2.1.9
   2,3-Dihydroxy-3-methylvalerate → H2O + 3MOP  (cytosol)
   Genes: OKZ17458.1

Subsystem: Valine, leucine and isoleucine biosynthesis